Achromobacter xylosoxidans GCF_002192705.1 (cristalzucsd/Achromobacter_xylosoxidans): Transport, Inner Membrane (part 2 of 2)
Organism: Achromobacter xylosoxidans
225 reactions and 158 genes.
The model file names no subsystems; reactions are grouped by the subsystem or pathway that their identifiers have in BiGG, VMH, KEGG or MetaCyc, so a group may be only a fragment of its pathway.

reaction | equation | compartment | EC | gene rule | PMID
MNLptspp: Mannitol transport via PEP:Pyr PTS (periplasm) | Phosphoenolpyruvate [cytoplasm] + D-Mannitol [periplasm] -> D-Mannitol 1-phosphate [cytoplasm] + Pyruvate [cytoplasm] | several | - | G_WP_088155939__46__1 | -
GLCptspp: D-glucose transport via PEP:Pyr PTS (periplasm) | Phosphoenolpyruvate [cytoplasm] + D-Glucose [periplasm] -> D-Glucose 6-phosphate [cytoplasm] + Pyruvate [cytoplasm] | several | - | G_WP_088155939__46__1 | -
ACMUMptspp: N-acetylmuramate transport via PEP:Pyr PTS (periplasm) | Phosphoenolpyruvate [cytoplasm] + N-Acetylmuramate [periplasm] -> N-acetylmuramate 6-phosphate [cytoplasm] + Pyruvate [cytoplasm] | several | - | G_WP_088155939__46__1 | -
MANptspp: D-mannose transport via PEP:Pyr PTS (periplasm) | D-Mannose [periplasm] + Phosphoenolpyruvate [cytoplasm] -> D-Mannose 6-phosphate [cytoplasm] + Pyruvate [cytoplasm] | several | - | G_WP_088155939__46__1 | -
MALTptspp: Maltose transport via PEP:Pyr PTS (periplasm) | Maltose [periplasm] + Phosphoenolpyruvate [cytoplasm] -> Maltose 6'-phosphate [cytoplasm] + Pyruvate [cytoplasm] | several | - | G_WP_088155939__46__1 | -
FRUpts2pp: Fructose transport via PEP:Pyr PTS (f6p generating) (periplasm) | Phosphoenolpyruvate [cytoplasm] + D-Fructose [periplasm] -> D-Fructose 6-phosphate [cytoplasm] + Pyruvate [cytoplasm] | several | - | G_WP_088155939__46__1 | -
GAMptspp: D-glucosamine transport via PEP:Pyr PTS (periplasm) | Phosphoenolpyruvate [cytoplasm] + D-Glucosamine [periplasm] -> D-Glucosamine 6-phosphate [cytoplasm] + Pyruvate [cytoplasm] | several | - | G_WP_088155939__46__1 | -
2DGLCptspp: 2-Deoxy-D-glucose transport via PEP:Pyr PTS (periplasm) | Phosphoenolpyruvate [cytoplasm] + 2 Deoxy D glucose [periplasm] -> 2 Deoxy D glucose 6 phosphate [cytoplasm] + Pyruvate [cytoplasm] | several | - | G_WP_088155939__46__1 | -
ARBTptspp: Arbutin transport via PEP:Pyr PTS (periplasm) | Phosphoenolpyruvate [cytoplasm] + Arbutin [periplasm] -> Arbutin 6-phosphate [cytoplasm] + Pyruvate [cytoplasm] | several | - | G_WP_088155939__46__1 | -
14GLUCANabcpp: 1,4-alpha-D-glucan transport via ABC system (periplasm) | 1,4-alpha-D-glucan [periplasm] + ATP [cytoplasm] + H2O [cytoplasm] -> H+ [cytoplasm] + ADP [cytoplasm] + Phosphate [cytoplasm] + 1,4-alpha-D-glucan [cytoplasm] | several | - | G_WP_088158998__46__1 and G_WP_059375876__46__1 | -
GLYC3Pabcpp: Sn-Glycerol 3-phosphate transport via ABC system (periplasm) | ATP [cytoplasm] + H2O [cytoplasm] + Glycerol 3-phosphate [periplasm] -> H+ [cytoplasm] + Glycerol 3-phosphate [cytoplasm] + ADP [cytoplasm] + Phosphate [cytoplasm] | several | 3.6.3.20 | G_WP_088158999__46__1 and G_WP_088158998__46__1 and G_WP_013393954__46__1 and G_WP_059375876__46__1 | -
G3PGabcpp: Sn-glycerol-3-phosphoglycerol transport via ABC system (periplasm) | ATP [cytoplasm] + H2O [cytoplasm] + Glycerophosphoglycerol [periplasm] -> Glycerophosphoglycerol [cytoplasm] + H+ [cytoplasm] + ADP [cytoplasm] + Phosphate [cytoplasm] | several | - | G_WP_088158999__46__1 and G_WP_088158998__46__1 and G_WP_013393954__46__1 and G_WP_059375876__46__1 | -
G3PIabcpp: Sn-glycerol-3-phosphoethanolamine transport via ABC system (periplasm) | ATP [cytoplasm] + H2O [cytoplasm] + Sn-Glycero-3-phospho-1-inositol [periplasm] -> H+ [cytoplasm] + ADP [cytoplasm] + Phosphate [cytoplasm] + Sn-Glycero-3-phospho-1-inositol [cytoplasm] | several | - | G_WP_088158999__46__1 and G_WP_088158998__46__1 and G_WP_013393954__46__1 and G_WP_059375876__46__1 | -
G3PSabcpp: Sn-glycerol-3-phosphoserine transport via ABC system (periplasm) | ATP [cytoplasm] + H2O [cytoplasm] + Glycerophosphoserine [periplasm] -> Glycerophosphoserine [cytoplasm] + H+ [cytoplasm] + ADP [cytoplasm] + Phosphate [cytoplasm] | several | - | G_WP_088158999__46__1 and G_WP_088158998__46__1 and G_WP_013393954__46__1 and G_WP_059375876__46__1 | -
GLYC2Pabcpp: Sn-Glycerol 2-phosphate transport via ABC system (periplasm) | ATP [cytoplasm] + Glycerol 2-phosphate [periplasm] + H2O [cytoplasm] -> H+ [cytoplasm] + ADP [cytoplasm] + Phosphate [cytoplasm] + Glycerol 2-phosphate [cytoplasm] | several | - | G_WP_088158999__46__1 and G_WP_088158998__46__1 and G_WP_013393954__46__1 and G_WP_059375876__46__1 | -
ASPabcpp: L-aspartate transport via ABC system (periplasm) | ATP [cytoplasm] + L-Aspartate [periplasm] + H2O [cytoplasm] -> H+ [cytoplasm] + L-Aspartate [cytoplasm] + ADP [cytoplasm] + Phosphate [cytoplasm] | several | 3.6.3.21 | (G_WP_088143580__46__1 or G_WP_088143090__46__1) and (G_WP_088143579__46__1 or G_WP_088143088__46__1 or G_WP_088159227__46__1 or G_WP_088142158__46__1 or G_WP_088143058__46__1 or G_WP_088158965__46__1) and (G_WP_088155070__46__1 or G_WP_088157443__46__1) and G_WP_088155060__46__1 | -
ASPtpp: L-aspartate uptake via facillitated diffusion | L-Aspartate [periplasm] <-> L-Aspartate [cytoplasm] | several | - | G_WP_088157832__46__1 | -
GLUabcpp: L-glutamate transport via ABC system (periplasm) | ATP [cytoplasm] + H2O [cytoplasm] + L-Glutamate [periplasm] -> H+ [cytoplasm] + ADP [cytoplasm] + Phosphate [cytoplasm] + L-Glutamate [cytoplasm] | several | 3.6.3.21 | G_WP_088143580__46__1 and G_WP_088143579__46__1 and G_WP_088155070__46__1 and G_WP_088155060__46__1 | -
HISabcpp: L-histidine transport via ABC system (periplasm) | L-Histidine [periplasm] + ATP [cytoplasm] + H2O [cytoplasm] -> H+ [cytoplasm] + ADP [cytoplasm] + Phosphate [cytoplasm] + L-Histidine [cytoplasm] | several | 3.6.3.21 | (G_WP_088159633__46__1 and G_WP_088142407__46__1) or G_WP_059377702__46__1 or G_WP_059377700__46__1 | -
PPPNt2rpp: 3-phenylpropionate transport via proton symport, reversible (periplasm) | Phenylpropanoate [periplasm] + H+ [periplasm] <-> H+ [cytoplasm] + Phenylpropanoate [cytoplasm] | several | - | G_WP_088155542__46__1 | -
MNt2pp: Manganese (Mn+2) transport in via proton symport (periplasm) | H+ [periplasm] + Manganese [periplasm] -> H+ [cytoplasm] + Manganese [cytoplasm] | several | - | G_WP_088159630__46__1 | -
5DGLCNt2rpp: 5-Dehydro-D-gluconate transport via proton symport, reversible (periplasm) | H+ [periplasm] + 5-Dehydro-D-gluconate [periplasm] <-> H+ [cytoplasm] + 5-Dehydro-D-gluconate [cytoplasm] | several | - | G_WP_088157968__46__1 | -
GLCNt2rpp: D-gluconate transport via proton symport, reversible (periplasm) | H+ [periplasm] + D-Gluconate [periplasm] <-> H+ [cytoplasm] + D-Gluconate [cytoplasm] | several | - | G_WP_088157968__46__1 | -
FRUURt2rpp: D-fructuronate transport via proton symport, reversible (periplasm) | H+ [periplasm] + D-Fructuronate [periplasm] <-> H+ [cytoplasm] + D-Fructuronate [cytoplasm] | several | - | G_WP_088157968__46__1 | -
IDONt2rpp: L-idonate transport via proton symport, reversible (periplasm) | H+ [periplasm] + L-Idonate [periplasm] <-> H+ [cytoplasm] + L-Idonate [cytoplasm] | several | 3.6.3 | G_WP_088157968__46__1 | -
GLNabcpp: L-glutamine transport via ABC system (periplasm) | ATP [cytoplasm] + L-Glutamine [periplasm] + H2O [cytoplasm] -> H+ [cytoplasm] + ADP [cytoplasm] + Phosphate [cytoplasm] + L-Glutamine [cytoplasm] | several | 3.6.3.21 | G_WP_088158606__46__1 and G_WP_088158605__46__1 and G_WP_088140699__46__1 | -
ORNabcpp: Ornithine transport via ABC system (periplasm) | ATP [cytoplasm] + Ornithine [periplasm] + H2O [cytoplasm] -> H+ [cytoplasm] + ADP [cytoplasm] + Phosphate [cytoplasm] + Ornithine [cytoplasm] | several | 3.6.3.21 | G_WP_088159633__46__1 and G_WP_088142407__46__1 and G_WP_059377702__46__1 | -
PUACGAMtr: Transport of poly-?-1,6-N-acetyl-D-glucosamine (poly-?-1,6-N-acetyl-D-glucosamine synthase) | Poly-?-1,6-N-acetyl-D-glucosamine [cytoplasm] -> Poly-?-1,6-N-acetyl-D-glucosamine [periplasm] | several | - | G_WP_088153862__46__1 | -
FEENTERtpp: Enterochelin transport (secretion) | H+ [periplasm] + Enterochelin [cytoplasm] -> H+ [cytoplasm] + Enterochelin [periplasm] | several | - | G_WP_179216584__46__1 | -
2AGPE120tipp: 2-Acyl-sn-glycero-3-phosphoethanolamine (n-C12:0) transporter via facilitated diffusion (periplasm) | 2-Acyl-sn-glycero-3-phosphoethanolamine (n-C12:0) [periplasm] -> 2-Acyl-sn-glycero-3-phosphoethanolamine (n-C12:0) [cytoplasm] | several | - | G_WP_088138995__46__1 | -
2AGPA120tipp: 2-Acyl-sn-glycero-3-phosphatidate (n-C12:0) transporter via facilitated diffusion (periplasm) | 2-dodecanoyl-sn-glycerol 3-phosphate [periplasm] -> 2-dodecanoyl-sn-glycerol 3-phosphate [cytoplasm] | several | - | G_WP_088138995__46__1 | -
2AGPG180tipp: 2-Acyl-sn-glycero-3-phosphoglycerol (n-C18:0) transporter via facilitated diffusion (periplasm) | 2-Acyl-sn-glycero-3-phosphoglycerol (n-C18:0) [periplasm] -> 2-Acyl-sn-glycero-3-phosphoglycerol (n-C18:0) [cytoplasm] | several | - | G_WP_088138995__46__1 | -
2AGPG141tipp: 2-Acyl-sn-glycero-3-phosphoglycerol (n-C14:1) transporter via facilitated diffusion (periplasm) | 2-Acyl-sn-glycero-3-phosphoglycerol (n-C14:1) [periplasm] -> 2-Acyl-sn-glycero-3-phosphoglycerol (n-C14:1) [cytoplasm] | several | - | G_WP_088138995__46__1 | -
2AGPG161tipp: 2-Acyl-sn-glycero-3-phosphoglycerol (n-C16:1) transporter via facilitated diffusion (periplasm) | 2-Acyl-sn-glycero-3-phosphoglycerol (n-C16:1) [periplasm] -> 2-Acyl-sn-glycero-3-phosphoglycerol (n-C16:1) [cytoplasm] | several | - | G_WP_088138995__46__1 | -
2AGPG181tipp: 2-Acyl-sn-glycero-3-phosphoglycerol (n-C18:1) transporter via facilitated diffusion (periplasm) | 2-Acyl-sn-glycero-3-phosphoglycerol (n-C18:1) [periplasm] -> 2-Acyl-sn-glycero-3-phosphoglycerol (n-C18:1) [cytoplasm] | several | - | G_WP_088138995__46__1 | -
2AGPG140tipp: 2-Acyl-sn-glycero-3-phosphoglycerol (n-C14:0) transporter via facilitated diffusion (periplasm) | 2-Acyl-sn-glycero-3-phosphoglycerol (n-C14:0) [periplasm] -> 2-Acyl-sn-glycero-3-phosphoglycerol (n-C14:0) [cytoplasm] | several | - | G_WP_088138995__46__1 | -
2AGPG160tipp: 2-Acyl-sn-glycero-3-phosphoglycerol (n-C16:0) transporter via facilitated diffusion (periplasm) | 2-Acyl-sn-glycero-3-phosphoglycerol (n-C16:0) [periplasm] -> 2-Acyl-sn-glycero-3-phosphoglycerol (n-C16:0) [cytoplasm] | several | - | G_WP_088138995__46__1 | -
2AGPE140tipp: 2-Acyl-sn-glycero-3-phosphoethanolamine (n-C14:0) transporter via facilitated diffusion (periplasm) | 2-Acyl-sn-glycero-3-phosphoethanolamine (n-C14:0) [periplasm] -> 2-Acyl-sn-glycero-3-phosphoethanolamine (n-C14:0) [cytoplasm] | several | - | G_WP_088138995__46__1 | -
2AGPE160tipp: 2-Acyl-sn-glycero-3-phosphoethanolamine (n-C16:0) transporter via facilitated diffusion (periplasm) | 2-Acyl-sn-glycero-3-phosphoethanolamine (n-C16:0) [periplasm] -> 2-Acyl-sn-glycero-3-phosphoethanolamine (n-C16:0) [cytoplasm] | several | - | G_WP_088138995__46__1 | -
2AGPE180tipp: 2-Acyl-sn-glycero-3-phosphoethanolamine (n-C18:0) transporter via facilitated diffusion (periplasm) | 2-Acyl-sn-glycero-3-phosphoethanolamine (n-C18:0) [periplasm] -> 2-Acyl-sn-glycero-3-phosphoethanolamine (n-C18:0) [cytoplasm] | several | - | G_WP_088138995__46__1 | -
2AGPE141tipp: 2-Acyl-sn-glycero-3-phosphoethanolamine (n-C14:1) transporter via facilitated diffusion (periplasm) | 2-Acyl-sn-glycero-3-phosphoethanolamine (n-C14:1) [periplasm] -> 2-Acyl-sn-glycero-3-phosphoethanolamine (n-C14:1) [cytoplasm] | several | - | G_WP_088138995__46__1 | -
2AGPE161tipp: 2-Acyl-sn-glycero-3-phosphoethanolamine (n-C16:1) transporter via facilitated diffusion (periplasm) | 2-Acyl-sn-glycero-3-phosphoethanolamine (n-C16:1) [periplasm] -> 2-Acyl-sn-glycero-3-phosphoethanolamine (n-C16:1) [cytoplasm] | several | - | G_WP_088138995__46__1 | -
2AGPA161tipp: 2-Acyl-sn-glycero-3-phosphatidate (n-C16:1) transporter via facilitated diffusion (periplasm) | 2-hexadec-9-enoyl-sn-glycerol 3-phosphate [periplasm] -> 2-hexadec-9-enoyl-sn-glycerol 3-phosphate [cytoplasm] | several | - | G_WP_088138995__46__1 | -
2AGPA181tipp: 2-Acyl-sn-glycero-3-phosphatidate (n-C18:1) transporter via facilitated diffusion (periplasm) | 2-octadec-11-enoyl-sn-glycerol 3-phosphate [periplasm] -> 2-octadec-11-enoyl-sn-glycerol 3-phosphate [cytoplasm] | several | - | G_WP_088138995__46__1 | -
2AGPG120tipp: 2-Acyl-sn-glycero-3-phosphoglycerol (n-C12:0) transporter via facilitated diffusion (periplasm) | 2-Acyl-sn-glycero-3-phosphoglycerol (n-C12:0) [periplasm] -> 2-Acyl-sn-glycero-3-phosphoglycerol (n-C12:0) [cytoplasm] | several | - | G_WP_088138995__46__1 | -
2AGPE181tipp: 2-Acyl-sn-glycero-3-phosphoethanolamine (n-C18:1) transporter via facilitated diffusion (periplasm) | 2-Acyl-sn-glycero-3-phosphoethanolamine (n-C18:1) [periplasm] -> 2-Acyl-sn-glycero-3-phosphoethanolamine (n-C18:1) [cytoplasm] | several | - | G_WP_088138995__46__1 | -
2AGPA140tipp: 2-Acyl-sn-glycero-3-phosphatidate (n-C14:0) transporter via facilitated diffusion (periplasm) | 2-tetradecanoyl-sn-glycerol 3-phosphate [periplasm] -> 2-tetradecanoyl-sn-glycerol 3-phosphate [cytoplasm] | several | - | G_WP_088138995__46__1 | -
2AGPA160tipp: 2-Acyl-sn-glycero-3-phosphatidate (n-C16:0) transporter via facilitated diffusion (periplasm) | 2-hexadecanoyl-sn-glycerol 3-phosphate [periplasm] -> 2-hexadecanoyl-sn-glycerol 3-phosphate [cytoplasm] | several | - | G_WP_088138995__46__1 | -
2AGPA180tipp: 2-Acyl-sn-glycero-3-phosphatidate (n-C18:0) transporter via facilitated diffusion (periplasm) | 2-octadecanoyl-sn-glycerol 3-phosphate [periplasm] -> 2-octadecanoyl-sn-glycerol 3-phosphate [cytoplasm] | several | - | G_WP_088138995__46__1 | -
2AGPA141tipp: 2-Acyl-sn-glycero-3-phosphatidate (n-C14:1) transporter via facilitated diffusion (periplasm) | 2-tetradec-7-enoyl-sn-glycerol 3-phosphate [periplasm] -> 2-tetradec-7-enoyl-sn-glycerol 3-phosphate [cytoplasm] | several | - | G_WP_088138995__46__1 | -
ACSERtpp: O-Acetyl-L-serine export via facilitated transport | O-Acetyl-L-serine [cytoplasm] -> O-Acetyl-L-serine [periplasm] | several | - | G_WP_088157290__46__1 | -
HYXNtpp: Hypoxanthine transport (periplasm) | Hypoxanthine [periplasm] <-> Hypoxanthine [cytoplasm] | several | - | G_WP_059380087__46__1 | -
ACt4pp: Na+/Acetate symport (periplasm) | Sodium [periplasm] + Acetate [periplasm] -> Acetate [cytoplasm] + Sodium [cytoplasm] | several | - | G_WP_088155449__46__1 | -
ACt2rpp: Acetate reversible transport via proton symport (periplasm) | H+ [periplasm] + Acetate [periplasm] <-> Acetate [cytoplasm] + H+ [cytoplasm] | several | - | G_WP_088142179__46__1 | -
GLYCLTt4pp: Glycolate transport via sodium symport (periplasm) | Sodium [periplasm] + Glycolate [periplasm] -> Glycolate [cytoplasm] + Sodium [cytoplasm] | several | - | G_WP_088155449__46__1 | -
INDOLEt2pp: Indole transport via proton symport, irreversible (periplasm) | H+ [cytoplasm] + Indole [cytoplasm] -> H+ [periplasm] + Indole [periplasm] | several | - | G_WP_088140074__46__1 and G_WP_373557774__46__1 and G_WP_088138172__46__1 | -
TDSR1: Thiol:disulfide reductase (DsbC) | Fused thiol:disulfide interchange protein (reduced) [cytoplasm] + Protein disulfide isomerase II (oxidized) [periplasm] -> Fused thiol:disulfide interchange protein (oxidized) [cytoplasm] + Protein disulfide isomerase II (reduced) [periplasm] | several | - | G_WP_088158390__46__1 | -
CYSabc2pp: L-cysteine export via ABC system (cytoplasm to periplasm) | L-Cysteine [cytoplasm] + ATP [cytoplasm] + H2O [cytoplasm] -> H+ [cytoplasm] + ADP [cytoplasm] + Phosphate [cytoplasm] + L-Cysteine [periplasm] | several | 3.6.3.21 | G_WP_088158755__46__1 and G_WP_256943013__46__1 | -
DDGLCNt2rpp: 2-dehydro-3-deoxy-D-gluconate transport via proton symport, reversible (periplasm) | H+ [periplasm] + 2-Dehydro-3-deoxy-D-gluconate [periplasm] <-> 2-Dehydro-3-deoxy-D-gluconate [cytoplasm] + H+ [cytoplasm] | several | - | G_WP_088156306__46__1 | -
GLCURt2rpp: D-glucuronate transport via proton symport, reversible (periplasm) | H+ [periplasm] + D-Glucuronate [periplasm] <-> H+ [cytoplasm] + D-Glucuronate [cytoplasm] | several | - | G_WP_088156306__46__1 | -
CRNt7pp: Carnitine/butyrobetaine antiporter (periplasm) | Gamma-butyrobetaine [cytoplasm] + L-Carnitine [periplasm] -> Gamma-butyrobetaine [periplasm] + L-Carnitine [cytoplasm] | several | - | G_WP_088138947__46__1 | -
CRNt8pp: L-carnitine/D-carnitine antiporter (periplasm) | L-Carnitine [periplasm] + D-Carnitine [cytoplasm] -> D-Carnitine [periplasm] + L-Carnitine [cytoplasm] | several | - | G_WP_088138947__46__1 | -
PPAt4pp: Na+/Propionate symporter (periplasm) | Sodium [periplasm] + Propionate (n-C3:0) [periplasm] -> Propionate (n-C3:0) [cytoplasm] + Sodium [cytoplasm] | several | - | G_WP_088159442__46__1 | -
FRUptspp: D-fructose transport via PEP:Pyr PTS (periplasm) | Phosphoenolpyruvate [cytoplasm] + D-Fructose [periplasm] -> D-Fructose 1-phosphate [cytoplasm] + Pyruvate [cytoplasm] | several | - | G_WP_088155939__46__1 and G_WP_013392913__46__1 | -
GALCTt2rpp: D-galactarte transport via proton symport, reversible (periplasm) | H+ [periplasm] + D-Galactarate [periplasm] <-> H+ [cytoplasm] + D-Galactarate [cytoplasm] | several | - | G_WP_088143010__46__1 | -
GLYCAt2rpp: D-glycerate transport via proton symport, reversible (periplasm) | H+ [periplasm] + (R)-Glycerate [periplasm] <-> H+ [cytoplasm] + (R)-Glycerate [cytoplasm] | several | - | G_WP_088143010__46__1 or G_WP_088143010__46__1 | -
GLCRt2rpp: D-glucarate transport via proton symport, reversible (periplasm) | H+ [periplasm] + D-Glucarate [periplasm] <-> H+ [cytoplasm] + D-Glucarate [cytoplasm] | several | - | G_WP_088143010__46__1 | -
GALCTNt2pp: D-galactonate transport via proton symport (periplasm) | H+ [periplasm] + D-Galactonate [periplasm] -> H+ [cytoplasm] + D-Galactonate [cytoplasm] | several | - | G_WP_088143010__46__1 | -
GALCTNLt2pp: L-galactonate transport via proton symport (periplasm) | H+ [periplasm] + L-Galactonate [periplasm] -> H+ [cytoplasm] + L-Galactonate [cytoplasm] | several | - | G_WP_088143010__46__1 | -
INSt2pp: Inosine transport in via proton symport (periplasm) | H+ [periplasm] + Inosine [periplasm] -> H+ [cytoplasm] + Inosine [cytoplasm] | several | - | G_WP_088155049__46__1 and G_WP_088155045__46__1 | -
PSCLYSt2pp: Psicoselysine transport via proton symport (periplasm) | H+ [periplasm] + Psicoselysine [periplasm] -> H+ [cytoplasm] + Psicoselysine [cytoplasm] | several | - | G_WP_088158603__46__1 | -
FRULYSt2pp: Fructoselysine transport via proton symport (periplasm) | H+ [periplasm] + Fructoselysine [periplasm] -> H+ [cytoplasm] + Fructoselysine [cytoplasm] | several | - | G_WP_088158603__46__1 | -
MALDt2_2pp: D-Malate transport via proton symport (2 H) (periplasm) | 2 H+ [periplasm] + D-Malate [periplasm] -> 2 H+ [cytoplasm] + D-Malate [cytoplasm] | several | - | G_WP_088139476__46__1 | -
MMETt2pp: S-methylmethionine permease (periplasm) | H+ [periplasm] + S-Methyl-L-methionine [periplasm] -> H+ [cytoplasm] + S-Methyl-L-methionine [cytoplasm] | several | - | G_WP_088158603__46__1 | -
CRNabcpp: L-carnitine transport via ABC system (periplasm) | ATP [cytoplasm] + L-Carnitine [periplasm] + H2O [cytoplasm] -> H+ [cytoplasm] + ADP [cytoplasm] + Phosphate [cytoplasm] + L-Carnitine [cytoplasm] | several | - | G_WP_088159513__46__1 and G_WP_054451215__46__1 | -
PROabcpp: L-proline transport via ABC system (periplasm) | ATP [cytoplasm] + L-Proline [periplasm] + H2O [cytoplasm] -> H+ [cytoplasm] + ADP [cytoplasm] + Phosphate [cytoplasm] + L-Proline [cytoplasm] | several | - | G_WP_088159513__46__1 and G_WP_054451215__46__1 | -
MALt2_2pp: Malate transport via proton symport (2 H) (periplasm) | 2 H+ [periplasm] + L-Malate [periplasm] -> 2 H+ [cytoplasm] + L-Malate [cytoplasm] | several | - | G_WP_088139476__46__1 | -
FUMt2_2pp: Fumarate transport via proton symport (2 H) (periplasm) | Fumarate [periplasm] + 2 H+ [periplasm] -> 2 H+ [cytoplasm] + Fumarate [cytoplasm] | several | - | G_WP_088139476__46__1 | -
ASPt2_2pp: Aspartate transport via proton symport (2 H) (periplasm) | 2 H+ [periplasm] + L-Aspartate [periplasm] -> 2 H+ [cytoplasm] + L-Aspartate [cytoplasm] | several | - | G_WP_088139476__46__1 | -
ASPt2pp: L-aspartate transport in via proton symport (periplasm) | H+ [periplasm] + L-Aspartate [periplasm] -> H+ [cytoplasm] + L-Aspartate [cytoplasm] | several | - | G_WP_088139476__46__1 | -
SKMt2pp: Shikimate transport in via proton symport (periplasm) | H+ [periplasm] + Shikimate [periplasm] -> H+ [cytoplasm] + Shikimate [cytoplasm] | several | - | G_WP_088156660__46__1 | -
MSO3abcpp: Methanesulfonate transport via ABC system (periplasm) | ATP [cytoplasm] + H2O [cytoplasm] + Methanesulfonate [periplasm] -> H+ [cytoplasm] + ADP [cytoplasm] + Phosphate [cytoplasm] + Methanesulfonate [cytoplasm] | several | - | G_WP_088159655__46__1 | -
SULFACabcpp: Sulfoacetate transport via ABC system (periplasm) | ATP [cytoplasm] + Sulfoacetate [periplasm] + H2O [cytoplasm] -> H+ [cytoplasm] + Sulfoacetate [cytoplasm] + ADP [cytoplasm] + Phosphate [cytoplasm] | several | - | G_WP_088159655__46__1 | -
ARBTNabcpp: Aerobactin transport via ABC system (periplasm) | ATP [cytoplasm] + Aerobactin [periplasm] + H2O [cytoplasm] -> H+ [cytoplasm] + ADP [cytoplasm] + Phosphate [cytoplasm] + Aerobactin [cytoplasm] | several | - | G_WP_088153933__46__1 or G_WP_088157182__46__1 | -
CPGNabcpp: Coprogen transport via ABC system (periplasm) | ATP [cytoplasm] + H2O [cytoplasm] + Coprogen [periplasm] -> H+ [cytoplasm] + ADP [cytoplasm] + Phosphate [cytoplasm] + Coprogen [cytoplasm] | several | - | G_WP_088153933__46__1 and G_WP_088157182__46__1 | -
DINSt2pp: Deoxyinosine transport in via proton symport (periplasm) | Deoxyinosine [periplasm] + H+ [periplasm] -> H+ [cytoplasm] + Deoxyinosine [cytoplasm] | several | - | G_WP_088156932__46__1 | -
MEPNabcpp: Methylpshophonic acid abc transporter | Methylphosphonic acid [periplasm] + ATP [cytoplasm] + H2O [cytoplasm] -> H+ [cytoplasm] + Methylphosphonic acid [cytoplasm] + ADP [cytoplasm] + Phosphate [cytoplasm] | several | - | G_WP_088142243__46__1 and G_WP_088158856__46__1 and (G_WP_088158855__46__1 or G_WP_088158855__46__1) | -
Ftpp: F- efflux transport | Fluoride [cytoplasm] -> Fluoride [periplasm] | several | - | G_WP_088139671__46__1 | -
ALAALAabcpp: D-alanyl-D-alanine (DalaDala) transport via ABC system (periplasm) | D-Alanyl-D-alanine [periplasm] + ATP [cytoplasm] + H2O [cytoplasm] -> H+ [cytoplasm] + ADP [cytoplasm] + Phosphate [cytoplasm] + D-Alanyl-D-alanine [cytoplasm] | several | - | - | -
DALAt2pp: D-alanine transport in via proton symport (periplasm) | H+ [periplasm] + D-Alanine [periplasm] -> H+ [cytoplasm] + D-Alanine [cytoplasm] | several | - | - | -
THRabcpp: L-threonine transport via ABC system (periplasm) | ATP [cytoplasm] + L-Threonine [periplasm] + H2O [cytoplasm] -> L-Threonine [cytoplasm] + H+ [cytoplasm] + ADP [cytoplasm] + Phosphate [cytoplasm] | several | - | (G_WP_088139332__46__1 or G_WP_088140657__46__1 or G_WP_088158610__46__1 or G_WP_059379867__46__1 or G_WP_054458931__46__1 or G_WP_088153811__46__1) and (G_WP_088140658__46__1 or G_WP_088158611__46__1 or G_WP_054452353__46__1 or G_WP_088157830__46__1 or G_WP_088143077__46__1 or G_WP_088153809__46__1) and (G_WP_179215111__46__1 or G_WP_088159443__46__1 or G_WP_088143078__46__1) and (G_WP_088140660__46__1 or G_WP_373429145__46__1 or G_WP_088143079__46__1) and (G_WP_088140661__46__1 or G_WP_013393960__46__1) | -
THRt2pp: L-threonine efflux transport via proton antiport (periplasm) | L-Threonine [cytoplasm] + H+ [periplasm] -> H+ [cytoplasm] + L-Threonine [periplasm] | several | - | G_WP_088143173__46__1 | -
THRt2rpp: L-threonine reversible transport via proton symport (periplasm) | H+ [periplasm] + L-Threonine [periplasm] -> L-Threonine [cytoplasm] + H+ [cytoplasm] | several | - | G_WP_088140101__46__1 or G_WP_059380355__46__1 | -
THRt4pp: L-threonine  via sodium symport (periplasm) | Sodium [periplasm] + L-Threonine [periplasm] -> L-Threonine [cytoplasm] + Sodium [cytoplasm] | several | - | G_WP_088155753__46__1 | -
FORtppi: Formate transport via diffusion (cytoplasm to periplasm) | Formate [cytoplasm] -> Formate [periplasm] | several | - | - | -
FORt2pp: Formate transport via proton symport (uptake only, periplasm) | H+ [periplasm] + Formate [periplasm] -> H+ [cytoplasm] + Formate [cytoplasm] | several | - | G_WP_088142388__46__1 | -
URAt2pp: Uracil transport in via proton symport (periplasm) | H+ [periplasm] + Uracil [periplasm] -> H+ [cytoplasm] + Uracil [cytoplasm] | several | - | G_WP_088142197__46__1 or G_WP_088142197__46__1 | -
URAtpp: Uracil export via facillitated diffusion (periplasm) | Uracil [cytoplasm] -> Uracil [periplasm] | several | - | - | -
LYSt3pp: L-lysine transport out via proton antiport (cytoplasm to periplasm) | H+ [periplasm] + L-Lysine [cytoplasm] -> H+ [cytoplasm] + L-Lysine [periplasm] | several | - | G_WP_088159150__46__1 or G_WP_088143656__46__1 or G_WP_088159343__46__1 or G_WP_088157290__46__1 or G_WP_088139823__46__1 or G_WP_088142473__46__1 or G_WP_088158983__46__1 or G_WP_088158983__46__1 | -
LYSt2pp: L-lysine transport in via proton symport (periplasm) | H+ [periplasm] + L-Lysine [periplasm] -> H+ [cytoplasm] + L-Lysine [cytoplasm] | several | - | G_WP_088158603__46__1 or G_WP_088140818__46__1 | -
LYSabcpp: L-lysine transport via ABC system (periplasm) | ATP [cytoplasm] + H2O [cytoplasm] + L-Lysine [periplasm] -> H+ [cytoplasm] + ADP [cytoplasm] + Phosphate [cytoplasm] + L-Lysine [cytoplasm] | several | 3.6.3.21 | G_WP_088159633__46__1 and G_WP_088142407__46__1 and G_WP_059377702__46__1 | -
ARGt3pp: L-arginine transport out via proton antiport (cytoplasm to periplasm) | L-Arginine [cytoplasm] + H+ [periplasm] -> H+ [cytoplasm] + L-Arginine [periplasm] | several | - | G_WP_088159150__46__1 | -
ARGabcpp: L-arginine transport via ABC system (periplasm) | ATP [cytoplasm] + H2O [cytoplasm] + L-Arginine [periplasm] -> H+ [cytoplasm] + L-Arginine [cytoplasm] + ADP [cytoplasm] + Phosphate [cytoplasm] | several | 3.6.3.21 | (G_WP_088158236__46__1 and G_WP_088142407__46__1 and G_WP_059377702__46__1) or (G_WP_088159633__46__1 and G_WP_088142407__46__1 and G_WP_054454544__46__1 and G_WP_088158236__46__1 and G_WP_088157178__46__1) | -
CHLt3pp: Choline transport via proton antiport (periplasm) | H+ [periplasm] + Choline [cytoplasm] -> H+ [cytoplasm] + Choline [periplasm] | several | - | G_WP_013391892__46__1 | -
CHLt2pp: Choline transport via proton symport (periplasm) | H+ [periplasm] + Choline [periplasm] -> H+ [cytoplasm] + Choline [cytoplasm] | several | - | G_WP_088138947__46__1 | -
CHLabcpp: Choline transport via ABC system (periplasm) | ATP [cytoplasm] + Choline [periplasm] + H2O [cytoplasm] -> H+ [cytoplasm] + Choline [cytoplasm] + ADP [cytoplasm] + Phosphate [cytoplasm] | several | - | G_WP_088159512__46__1 and G_WP_054451215__46__1 and G_WP_088159513__46__1 | -
SPMDt3pp: Spermidine transport out via proton antiport (periplasm) | H+ [periplasm] + Spermidine [cytoplasm] -> H+ [cytoplasm] + Spermidine [periplasm] | several | - | G_WP_013391892__46__1 | -
SPMDabcpp: Spermidine transport via ABC system (periplasm) | ATP [cytoplasm] + Spermidine [periplasm] + H2O [cytoplasm] -> H+ [cytoplasm] + ADP [cytoplasm] + Phosphate [cytoplasm] + Spermidine [cytoplasm] | several | 3.6.3.31 | (G_WP_088139421__46__1 and G_WP_013392654__46__1 and G_WP_088159241__46__1 and G_WP_088139422__46__1) or G_WP_088159242__46__1 | -
GLYtpp: Glycine transport via facillitated diffusion | Glycine [cytoplasm] <-> Glycine [periplasm] | several | - | G_WP_088157908__46__1 | -
GLYt2pp: Glycine transport in via proton symport (periplasm) | H+ [periplasm] + Glycine [periplasm] -> H+ [cytoplasm] + Glycine [cytoplasm] | several | - | G_WP_088138947__46__1 | -
GTHRDabcpp: Reduced glutathione via ABC system (periplasm) | ATP [cytoplasm] + H2O [cytoplasm] + Reduced glutathione [periplasm] -> H+ [cytoplasm] + Reduced glutathione [cytoplasm] + ADP [cytoplasm] + Phosphate [cytoplasm] | several | - | G_WP_088139087__46__1 and G_WP_013392281__46__1 and (G_WP_088139085__46__1 or G_WP_088139085__46__1 or G_WP_088139085__46__1 or G_WP_143218680__46__1) and G_WP_088139086__46__1 | -
GTHRDabc2pp: Glutathione export via ABC system (cytoplasm to periplasm) | Reduced glutathione [cytoplasm] + ATP [cytoplasm] + H2O [cytoplasm] -> H+ [cytoplasm] + ADP [cytoplasm] + Phosphate [cytoplasm] + Reduced glutathione [periplasm] | several | - | G_WP_088158959__46__1 and G_WP_256943013__46__1 | -
GLYBt2pp: Glycine betaine transport via proton symport (periplasm) | H+ [periplasm] + Glycine betaine [periplasm] -> H+ [cytoplasm] + Glycine betaine [cytoplasm] | several | - | G_WP_088138947__46__1 | -
GLYBt3pp: Glycine betaine transport via proton antiport (periplasm) | Glycine betaine [cytoplasm] + H+ [periplasm] -> H+ [cytoplasm] + Glycine betaine [periplasm] | several | - | G_WP_054451215__46__1 | -
GLYBabcpp: Glycine betaine transport via ABC system (periplasm) | ATP [cytoplasm] + H2O [cytoplasm] + Glycine betaine [periplasm] -> H+ [cytoplasm] + Glycine betaine [cytoplasm] + ADP [cytoplasm] + Phosphate [cytoplasm] | several | - | G_WP_054451215__46__1 | -